1263007.0 (lanl/friendlyNets): Citrate cycle (TCA cycle)
Organism: Firmicutes bacterium CAG:176
6 reactions and 9 genes.
The model file names no subsystems; reactions are grouped by the subsystem or pathway that their identifiers have in BiGG, VMH, KEGG or MetaCyc, so a group may be only a fragment of its pathway.

- Isocitrate + NADP <-> NADPH + H+ + Oxalosuccinate in the cytosol. Isocitrate:NADP+ oxidoreductase (decarboxylating) (EC 1.1.1.42), encoded by CDA82187.1.
- Oxalosuccinate + H+ -> 2-Oxoglutarate + CO2 in the cytosol. oxalosuccinate carboxy-lyase (2-oxoglutarate-forming) (EC 1.1.1.42, 4.1.1.-), encoded by CDA82187.1.
- CoA + 2-Oxoglutarate + 2 Oxidizedferredoxin -> CO2 + H+ + Succinyl-CoA + 2 Reducedferredoxin in the cytosol. 2-oxoglutarate:ferredoxin oxidoreductase (decarboxylating) (EC 1.2.7.3), encoded by CDA82358.1 or CDA81056.1 or CDA81055.1 or CDA82357.1 or CDA81054.1 or CDA82356.1.
- Isocitrate <-> cis-Aconitate + H2O in the cytosol. isocitrate hydro-lyase (cis-aconitate-forming) (EC 4.2.1.3), encoded by CDA82188.1.
- Citrate <-> H2O + cis-Aconitate in the cytosol. citrate hydro-lyase (cis-aconitate-forming) (EC 4.2.1.3, 4.2.1.4), encoded by CDA82188.1.
- H2O + Acetyl-CoA + Oxaloacetate -> CoA + H+ + Citrate in the cytosol. acetyl-CoA:oxaloacetate C-acetyltransferase (thioester-hydrolysing) (EC 2.3.3.1, 2.3.3.16, 2.3.3.3), encoded by CDA82189.1.